Path2Models BMID000000141140: Biosynthesis of vancomycin group antibiotics
Organism: Burkholderia rhizoxinica (strain DSM 19002 / CIP 109453 / HKI 454)
1 reaction and 4 genes.
The model assigns no subsystems; reactions are grouped by the KEGG pathway of their KEGG reaction, so a group may be only a fragment of its pathway. Arrows are two-way because the pipeline did not curate directions.

1. dTDPglucose 4,6-hydro-lyase (MNXR5009_i), EC 4.2.1.46
   H2O + dTDP-4-dehydro-6-deoxy-alpha-D-glucose <=> dTDP-alpha-D-glucose  (intracellular)
   Genes: RBRH_01472 or RBRH_01943 or MetaCyc_GJIB_273_MONOMER or MetaCyc_GJIB_2413_MONOMER

Genes: RBRH_01472, RBRH_01943, MetaCyc_GJIB_273_MONOMER, MetaCyc_GJIB_2413_MONOMER